One subsystem of Enterobacter-Hormaechei (paromita98/RECONSTRUCTION-OF-GENOME-SCALE-METABOLIC-MODEL), a genome-scale metabolic model of Enterobacter hormaechei: 12 reactions and 15 genes.

reaction | equation | compartment | EC | gene rule | PMID
L-Glutamine amidohydrolase | H2O + L-Glutamine => NH3 + L-Glutamate | cytosol | 3.5.1.38, 3.5.1.2 | NZ_CP035385_1_3058313_3058900 | -
ATP:L-glutamate 5-phosphotransferase | ATP + L-Glutamate <=> ADP + L-Glutamyl 5-phosphate | cytosol | 2.7.2.11 | NZ_CP035385_1_890277_891374 | -
L-glutamate-5-semialdehyde:NADP+ 5-oxidoreductase (phosphorylating) | H+ + NADPH + L-Glutamyl 5-phosphate => Phosphate + NADP + L-Glutamate5-semialdehyde | cytosol | 1.2.1.41 | NZ_CP035385_1_891392_892639 | -
L-Ornithine:2-oxo-acid aminotransferase | 2-Oxoglutarate + Ornithine <=> L-Glutamate + L-Glutamate5-semialdehyde | cytosol | 2.6.1.13 | NZ_CP035385_1_4141142_4142464 or NZ_CP035385_1_4484702_4483521 | -
L-glutamate 5-semialdehyde dehydratase (spontaneous) | L-Glutamate5-semialdehyde => H2O + H+ + 1-Pyrroline-5-carboxylate | cytosol | - | - | -
L-Arginine amidinohydrolase | H2O + L-Arginine => Urea + Ornithine | cytosol | 3.5.3.1 | - | -
L-ornithine:2-oxoglutarate aminotransferase | 2-Oxoglutarate + Ornithine => H2O + H+ + L-Glutamate + 3,4-Dihydro-2H-Pyrrole-2-carboxylate | cytosol | 2.6.1.13 | NZ_CP035385_1_4141142_4142464 or NZ_CP035385_1_4484702_4483521 | -
Carbamoyl-phosphate:L-ornithine carbamoyltransferase | Carbamoylphosphate + Ornithine => Phosphate + H+ + Citrulline | cytosol | 2.1.3.3 | NZ_CP035385_1_519821_518829 or NZ_CP035385_1_531788_530787 | -
D-Glutamine amidohydrolase | H2O + D-Glutamine => NH3 + D-Glutamate | cytosol | 3.5.1.38, 3.5.1.2 | NZ_CP035385_1_3058313_3058900 | -
(S)-4-Amino-5-oxopentanoate:NADP+ 5-oxidoreductase | NADPH + L-Glutamyl 1-phosphate => Phosphate + NADP + L-Glutamate1-semialdehyde | cytosol | 1.2.1.41 | NZ_CP035385_1_891392_892639 | -
L-erythro-4-Hydroxyglutamate:NAD+ oxidoreductase | 2 H+ + NADH + 4-Hydroxy-L-glutamate <=> H2O + NAD + L-4-Hydroxyglutamatesemialdehyde | cytosol | 1.5.5.2 | NZ_CP035385_1_1187028_1185559 or NZ_CP035385_1_1645207_1641275 or NZ_CP035385_1_2208877_2210373 or NZ_CP035385_1_2261572_2263008 or NZ_CP035385_1_3870238_3868739 or NZ_CP035385_1_4301117_4299681 or NZ_CP035385_1_4646031_4644496 or NZ_CP035385_1_590635_589244 | -
proline oxidase | L-Proline + Ubiquinone-8 => H+ + 1-Pyrroline-5-carboxylate + Ubiquinol-8 | cytosol | 1.5.5.2 | NZ_CP035385_1_1645207_1641275 | -

Subsystem: L-citrulline biosynthesis